Reactions with no subsystem in Clostridium sp. CAG:510 (part 1 of 2)
Subsystem of 1262816.0 (lanl/friendlyNets), a genome-scale metabolic model of Clostridium sp. CAG:510. It holds 200 reactions and 166 genes.

- fa6 + ATP + CoA -> AMP + fa6coa + PPi in the cytosol. FACOAL160(ISO) (EC 6.2.1.3), encoded by CDA68161.1 or CDA68793.1.
- -> DNA replication in the cytosol. DNA replication, encoded by (CDA67864.1 and CDA68803.1 and CDA67870.1 and (CDA68972.1 or CDA68220.1) and CDA67729.1 and CDA67505.1 and CDA69787.1 and CDA68799.1 and CDA68761.1 and CDA69008.1 and CDA67989.1 and CDA68798.1 and CDA69788.1 and CDA68802.1 and CDA68857.1 and CDA69341.1 and CDA67413.1) or CDA69689.1 or CDA68884.1 or CDA67550.1.
- 0.00719528 Siroheme + 0.00719528 Calomide + 0.00719528 Mn2+ + 0.0544956 L-Tryptophan + 0.0251172 Phosphatidylglycerol dioctadecanoyl + 0.00309563 Stearoyllipoteichoic acid (n=24), linked, unsubstituted + 0.00309563 Stearoyllipoteichoic acid (n=24), linked, glucose substituted + 0.0251172 phosphatidylethanolamine dioctadecanoyl + 0.00719528 Heme + 0.0251172 Stearoylcardiolipin (B. subtilis) + 0.00309563 Stearoyllipoteichoic acid (n=24), linked, N-acetyl-D-glucosamine + 0.00309563 tcam + 0.00719528 Ca2+ + 0.00719528 GSH + 0.00719528 Zn2+ + 0.00309563 Stearoyllipoteichoic acid (n=24), linked, D-alanine substituted + 0.00719528 Cl- + 0.00719528 Co2+ + 0.0116907 dGTP + 0.00719528 S-Adenosyl-L-methionine + 0.409331 Glycine + 0.176189 L-Phenylalanine + RNA transcription + Protein biosynthesis + 0.161028 L-Proline + 0.00719528 Tetrahydrofolate + 0.00719528 FAD + 0.0151845 TTP + 0.0424026 GTP + 0.00309563 glycerol teichoic acid (n=45), linked, unsubstituted + 0.11104 L-Tyrosine + 0.186842 L-Threonine + 0.267561 L-Alanine + 0.00719528 Sulfate + 0.0261242 CTP + 0.261005 L-Glutamine + 41.2914 ATP + 0.00719528 NADP + 0.056954 L-Cysteine + 0.00719528 Fe2+ + 0.00719528 BIOT + 0.193398 L-Arginine + 0.00719528 Putrescine + 0.34746 L-Leucine + 0.00719528 UDP-N-acetylglucosamine + 0.00719528 CoA + 0.00719528 ACP + 0.00719528 Spermidine + 0.148326 L-Aspartate + 0.00719528 TPP + 0.00309563 glycerol teichoic acid (n=45), linked, D-ala substituted + 0.00719528 Mg + 0.00309563 Bactoprenyl diphosphate + 0.00719528 NAD + DNA replication + 0.261005 L-Glutamate + 0.00309563 Peptidoglycan polymer (n subunits) + 0.0151845 dATP + 0.00719528 FMN + 0.00719528 K+ + 0.216753 L-Serine + 0.00719528 Menaquinone 8 + 0.307716 L-Valine + 0.148326 L-Asparagine + 41.257 H+ + 0.0819482 L-Histidine + 0.113498 L-Methionine + 0.0116907 dCTP + 0.00719528 Riboflavin + 0.270429 L-Isoleucine + 0.0282247 UTP + 0.00719528 5-Methyltetrahydrofolate + 0.00719528 fe3 + 0.323695 L-Lysine + 0.00719528 10-Formyltetrahydrofolate + 0.00309563 glycerol teichoic acid (n=45), linked, glucose substituted + 0.00719528 Ubiquinone-8 + 0.00719528 Cu2+ + 0.00719528 Pyridoxal phosphate + 0.00719528 2-Demethylmenaquinone 8 -> 0.00719528 Cobinamide + 0.00719528 apo-ACP + 0.00719528 Dimethylbenzimidazole + Biomass + 41.2498 Phosphate + 41.257 ADP + 0.0123825 Peptidoglycan polymer (n-1 subunits) + 45.354 H2O + 0.184897 PPi in the cytosol. biomass, no gene assigned.
- Prenol-45n teichoic acid-glucose substituted + Peptidoglycan polymer (n-1 subunits) <-> glycerol teichoic acid (n=45), linked, glucose substituted + H+ + Undecaprenylphosphate in the cytosol. Teichoic acid (glucose substituted) export (EC 3.6.3.40), encoded by CDA68015.1 and CDA68016.1.
- Prenol-45n teichoic acid + Peptidoglycan polymer (n-1 subunits) <-> glycerol teichoic acid (n=45), linked, unsubstituted + H+ + Undecaprenylphosphate in the cytosol. Teichoic acid (unsubstituted) export (EC 3.6.3.40), encoded by CDA68015.1 and CDA68016.1.
- Prenol-45n teichoic acid-alanine substituted + Peptidoglycan polymer (n-1 subunits) <-> glycerol teichoic acid (n=45), linked, D-ala substituted + H+ + Undecaprenylphosphate in the cytosol. Teichoic acid (D-alanine substituted) export (EC 3.6.3.40), encoded by CDA68015.1 and CDA68016.1.
- Undecaprenyl-diphospho-N-acetylmuramoyl--N-acetylglucosamine-L-ala-D-glu-meso-2-6-diaminopimeloyl-D-ala-D-ala + Peptidoglycan polymer (n-1 subunits) <-> Bactoprenyl diphosphate + Peptidoglycan polymer (n subunits) in the cytosol. Peptidoglycan subunit synthesis, encoded by CDA67960.1.
- gly-asp-L + H2O <-> Glycine + L-Aspartate in the cytosol. aminopeptidase (EC 3.4.13.18), encoded by CDA68423.1.
- Gly-Phe + H2O <-> L-Phenylalanine + Glycine in the cytosol. Gly-Phe aminopeptidase (EC 3.4.11.2), encoded by CDA68423.1.
- L-alanylglycine + H2O <-> L-Alanine + Glycine in the cytosol. aminopeptidase (EC 3.4.13.18), encoded by CDA68423.1.
- Gly-Tyr + H2O <-> L-Tyrosine + Glycine in the cytosol. Gly-Try aminopeptidase (EC 3.4.11.2), encoded by CDA68423.1.
- Gly-Gln + H2O <-> Glycine + L-Glutamine in the cytosol. aminopeptidase (EC 3.4.13.18), encoded by CDA68423.1.
- Gly-Cys + H2O <-> Glycine + L-Cysteine in the cytosol. Gly-Cys aminopeptidase (EC 3.4.11.2), encoded by CDA68423.1.
- gly-glu-L + H2O <-> L-Glutamate + Glycine in the cytosol. methionyl aminopeptidase, encoded by CDA68423.1.
- 10-Formyltetrahydrofolate + ATP + L-Glutamate -> 10-Formyl-THF-L-glutamate + ADP + Phosphate + H+ in the cytosol. 10-Formyltetrahydrofolate:L-glutamate ligase (ADP-forming) (EC 6.3.2.12, 6.3.2.17), encoded by (CDA68557.1 or CDA68701.1) and (CDA68557.1 or CDA68701.1).
- ala-L-glu-L + H2O <-> L-Glutamate + L-Alanine in the cytosol. methionyl aminopeptidase, encoded by CDA68423.1.
- ala-L-Thr-L + H2O <-> L-Threonine + L-Alanine in the cytosol. methionyl aminopeptidase, encoded by CDA68423.1.
- Ala-Gln + H2O <-> L-Alanine + L-Glutamine in the cytosol. aminopeptidase (EC 3.4.13.18), encoded by CDA68423.1.
- ala-L-asp-L + H2O <-> L-Alanine + L-Aspartate in the cytosol. aminopeptidase (EC 3.4.13.18), encoded by CDA68423.1.
- Ala-His + H2O <-> L-Alanine + L-Histidine in the cytosol. aminopeptidase (EC 3.4.13.18), encoded by CDA68423.1.
- met-L-ala-L + H2O + H+ <-> L-Alanine + L-Methionine in the cytosol. methionyl aminopeptidase, encoded by CDA68423.1.
- Gly-Met + H2O <-> Glycine + L-Methionine in the cytosol. aminopeptidase (EC 3.4.13.18), encoded by CDA68423.1.
- Gly-Leu + H2O <-> Glycine + L-Leucine in the cytosol. Gly-Leu aminopeptidase (EC 3.4.11.2), encoded by CDA68423.1.
- gly-asn-L + H2O <-> Glycine + L-Asparagine in the cytosol. methionyl aminopeptidase, encoded by CDA68423.1.
- 1-Acyl-sn-glycero-3-phosphoethanolamine hexadec-9-enoyl + H2O <-> Glycerophosphoethanolamine + hexadecenoate + H+ in the cytosol. Lysophospholipase L1 (2-acylglycerophosphoethanolamine, n-C16:1) (periplasm) (EC 3.1.1.5), encoded by CDA67443.1.
- 2-Acyl-sn-glycero-3-phosphoethanolamine dodecanoyl + H2O <-> H+ + Glycerophosphoethanolamine + ddca in the cytosol. Lysophospholipase L2 (2-acylglycerophosphoethanolamine, n-C12:0) (EC 3.1.1.5), encoded by CDA67443.1.
- L-2-Lysophosphatidylethanolamine + H2O <-> H+ + Glycerophosphoethanolamine + octadecenoate in the cytosol. Lysophospholipase L1 (2-acylglycerophosphoethanolamine, n-C18:1) (periplasm) (EC 3.1.1.5), encoded by CDA67443.1.
- 2-Acyl-sn-glycero-3-phosphoethanolamine (n-C16:0) + H2O <-> Palmitate + H+ + Glycerophosphoethanolamine in the cytosol. Lysophospholipase L2 (2-acylglycerophosphoethanolamine, n-C16:0) (EC 3.1.1.5), encoded by CDA67443.1.
- 1-hexadecanoyl-sn-glycerol 3-phosphate + H2O <-> 2 H+ + Glycerol-3-phosphate + Palmitate in the cytosol. Lysophospholipase L1 (2-acylglycerophosphotidate, n-C16:0) (periplasm) (EC 3.1.1.5), encoded by CDA67443.1.
- Glycerol-3-phosphate + CDP-1,2-diisopentadecanoylglycerol <-> Diisopentadecanoylphosphatidylglycerophosphate + CMP in the cytosol. isopentadecanoyl-CDPdiacylglycerol:sn-glycerol-3-phosphate 3-phosphatidyltransferase (EC 2.7.8.5), encoded by CDA67900.1.
- 2-dodecanoyl-sn-glycerol 3-phosphate + H2O <-> ddca + 2 H+ + Glycerol-3-phosphate in the cytosol. Lysophospholipase L2 (2-acylglycerophosphotidate, n-C12:0) (EC 3.1.1.5), encoded by CDA67443.1.
- 1-dodecanoyl-sn-glycerol 3-phosphate + H2O <-> H+ + Glycerol-3-phosphate + ddca in the cytosol. Lysophospholipase L1 (2-acylglycerophosphotidate, n-C12:0) (periplasm) (EC 3.1.1.5), encoded by CDA67443.1.
- 2-octadec-11-enoyl-sn-glycerol 3-phosphate + H2O <-> octadecenoate + 2 H+ + Glycerol-3-phosphate in the cytosol. Lysophospholipase L2 (2-acylglycerophosphotidate, n-C18:1) (EC 3.1.1.5), encoded by CDA67443.1.
- 1-octadec-11-enoyl-sn-glycerol 3-phosphate + H2O <-> 2 H+ + Glycerol-3-phosphate + octadecenoate in the cytosol. Lysophospholipase L1 (2-acylglycerophosphotidate, n-C18:1) (periplasm) (EC 3.1.1.5), encoded by CDA67443.1.
- CDP-1,2-dianteisopentadecanoylglycerol + Glycerol-3-phosphate <-> Dianteisopentadecanoylphosphatidylglycerophosphate + CMP in the cytosol. anteisopentadecanoyl-CDPdiacylglycerol:sn-glycerol-3-phosphate 3-phosphatidyltransferase (EC 2.7.8.5), encoded by CDA67900.1.
- CDP-1,2-dihexadecanoylglycerol + Glycerol-3-phosphate <-> Phosphatidylglycerophosphate dihexadecanoyl + CMP in the cytosol. Phosphatidylglycerol synthase (n-C16:0) (EC 2.7.8.5), encoded by CDA67900.1.
- CDP-1,2-dioctadec-11-enoylglycerol + Glycerol-3-phosphate <-> Phosphatidylglycerophosphate dioctadec-11-enoyl + CMP in the cytosol. Phosphatidylglycerol synthase (n-C18:1) (EC 2.7.8.5), encoded by CDA67900.1.
- 2-octadecanoyl-sn-glycerol 3-phosphate + H2O <-> ocdca + 2 H+ + Glycerol-3-phosphate in the cytosol. Lysophospholipase L2 (2-acylglycerophosphotidate, n-C18:0) (EC 3.1.1.5), encoded by CDA67443.1.
- 1-octadecanoyl-sn-glycerol 3-phosphate + H2O <-> H+ + Glycerol-3-phosphate + ocdca in the cytosol. Lysophospholipase L1 (2-acylglycerophosphotidate, n-C18:0) (periplasm) (EC 3.1.1.5), encoded by CDA67443.1.
- Glycerol-3-phosphate + CDP-1,2-diisohexadecanoylglycerol <-> Diisohexadecanoylphosphatidylglycerophosphate + CMP in the cytosol. isohexadecanoyl-CDPdiacylglycerol:sn-glycerol-3-phosphate 3-phosphatidyltransferase (EC 2.7.8.5), encoded by CDA67900.1.
- 2-hexadec-9-enoyl-sn-glycerol 3-phosphate + H2O <-> 2 H+ + Glycerol-3-phosphate + hexadecenoate in the cytosol. Lysophospholipase L2 (2-acylglycerophosphotidate, n-C16:1) (EC 3.1.1.5), encoded by CDA67443.1.
- Dodecanoyl-ACP + Glycerol-3-phosphate -> ACP + 1-dodecanoyl-sn-glycerol 3-phosphate in the cytosol. glycerol-3-phosphate acyltransferase (C12:0) (EC 2.3.1.15), encoded by CDA68855.1 or CDA68084.1.
- ATP + ACP + hexadecenoate -> Hexadecenoyl-ACP + PPi + AMP + 2 H+ in the cytosol. acyl-[acyl-carrier-protein] synthetase  (n-C16:1) (EC 6.2.1.20), encoded by CDA68855.1 or CDA68084.1.
- ATP + ddca + ACP -> PPi + AMP + H+ + Dodecanoyl-ACP in the cytosol. laurate-[acyl-carrier-protein] ligase (EC 6.2.1.20), encoded by CDA68855.1 or CDA68084.1.
- ATP + ACP + tetradecenoate -> PPi + AMP + 2 H+ + Tetradecenoyl-ACP in the cytosol. acyl-[acyl-carrier-protein] synthetase  (n-C14:1) (EC 6.2.1.20), encoded by CDA68855.1 or CDA68084.1.
- Tetradecenoyl-ACP + 2 H+ + Glycerol-3-phosphate -> ACP + 1-tetradec-7-enoyl-sn-glycerol 3-phosphate in the cytosol. glycerol-3-phosphate acyltransferase (C14:1) (EC 2.3.1.15), encoded by CDA68855.1 or CDA68084.1.
- 1-tetradec-7-enoyl-sn-glycerol 3-phosphate + H2O -> tetradecenoate + 2 H+ + Glycerol-3-phosphate in the cytosol. Lysophospholipase L1 (2-acylglycerophosphotidate, n-C14:1) (periplasm) (EC 3.1.1.5), encoded by CDA67443.1.
- Glycerol-3-phosphate + CDP-1,2-dioctadecanoylglycerol <-> Phosphatidylglycerophosphate dioctadecanoyl + CMP in the cytosol. Phosphatidylglycerol synthase (n-C18:0) (EC 2.7.8.5), encoded by CDA67900.1.
- H2O + Phosphatidylglycerophosphate dioctadecanoyl -> Phosphate + H+ + Phosphatidylglycerol dioctadecanoyl in the cytosol. phosphatidylglycerol phosphate phosphatase (n-C18:0) (EC 3.1.3.27), no gene assigned.
- 2 Phosphatidylglycerol dioctadecanoyl -> Glycerol + Stearoylcardiolipin (B. subtilis) in the cytosol. stearoyl-cardiolipin synthase, no gene assigned.
- 2-hexadecanoyl-sn-glycerol 3-phosphate + H2O <-> 2 H+ + Glycerol-3-phosphate + Palmitate in the cytosol. Lysophospholipase L2 (2-acylglycerophosphotidate, n-C16:0) (EC 3.1.1.5), encoded by CDA67443.1.
- Glycerol-3-phosphate + CDP-1,2-ditetradec-7-enoylglycerol <-> Phosphatidylglycerophosphate ditetradec-7-enoyl + CMP in the cytosol. Phosphatidylglycerol synthase (n-C14:1) (EC 2.7.8.5), encoded by CDA67900.1.
- 2-tetradecanoyl-sn-glycerol 3-phosphate + H2O <-> 2 H+ + Glycerol-3-phosphate + Myristic acid in the cytosol. Lysophospholipase L2 (2-acylglycerophosphotidate, n-C14:0) (EC 3.1.1.5), encoded by CDA67443.1.
- Glycerol-3-phosphate + CDP-1,2-dianteisoheptadecanoylglycerol <-> Dianteisoheptadecanoylphosphatidylglycerophosphate + CMP in the cytosol. anteisoheptadecanoyl-CDPdiacylglycerol:sn-glycerol-3-phosphate 3-phosphatidyltransferase (EC 2.7.8.5), encoded by CDA67900.1.
- CDP-1,2-ditetradecanoylglycerol + Glycerol-3-phosphate <-> Phosphatidylglycerophosphate ditetradecanoyl + CMP in the cytosol. Phosphatidylglycerol synthase (n-C14:0) (EC 2.7.8.5), encoded by CDA67900.1.
- CDP-1,2-diisoheptadecanoylglycerol + Glycerol-3-phosphate <-> Diisoheptadecanoylphosphatidylglycerophosphate + CMP in the cytosol. isoheptadecanoyl-CDPdiacylglycerol:sn-glycerol-3-phosphate 3-phosphatidyltransferase (EC 2.7.8.5), encoded by CDA67900.1.
- Palmitoyl-ACP + 2 H+ + Glycerol-3-phosphate -> ACP + 1-hexadecanoyl-sn-glycerol 3-phosphate in the cytosol. glycerol-3-phosphate acyltransferase (C16:0) (EC 2.3.1.15), encoded by CDA68855.1 or CDA68084.1.
- 1-hexadec-9-enoyl-sn-glycerol 3-phosphate + H2O <-> 2 H+ + Glycerol-3-phosphate + hexadecenoate in the cytosol. Lysophospholipase L1 (2-acylglycerophosphotidate, n-C16:1) (periplasm) (EC 3.1.1.5), encoded by CDA67443.1.
- Glycerol-3-phosphate + CDP-1,2-diisotetradecanoylglycerol <-> Diisotetradecanoylphosphatidylglycerophosphate + CMP in the cytosol. isotetradecanoyl-CDPdiacylglycerol:sn-glycerol-3-phosphate 3-phosphatidyltransferase (EC 2.7.8.5), encoded by CDA67900.1.
- H2O + 1-tetradecanoyl-sn-glycerol 3-phosphate <-> H+ + Glycerol-3-phosphate + Myristic acid in the cytosol. Lysophospholipase L1 (2-acylglycerophosphotidate, n-C14:0) (periplasm) (EC 3.1.1.5), encoded by CDA67443.1.
- Glycerol-3-phosphate + CDP-1,2-didodecanoylglycerol <-> Phosphatidylglycerophosphate didodecanoyl + CMP in the cytosol. Phosphatidylglycerol synthase (n-C12:0) (EC 2.7.8.5), encoded by CDA67900.1.
- Glycerol-3-phosphate + CDP-1,2-dihexadec-9-enoylglycerol <-> Phosphatidylglycerophosphate dihexadec-9-enoyl + CMP in the cytosol. Phosphatidylglycerol synthase (n-C16:1) (EC 2.7.8.5), encoded by CDA67900.1.
- 2-Acyl-sn-glycero-3-phosphoethanolamine tetradecanoyl + H2O <-> Myristic acid + H+ + Glycerophosphoethanolamine in the cytosol. Lysophospholipase L2 (2-acylglycerophosphoethanolamine, n-C14:0) (EC 3.1.1.5), encoded by CDA67443.1.
- 2-Acyl-sn-glycero-3-phosphoethanolamine octadec-11-enoyl + H2O <-> H+ + Glycerophosphoethanolamine + octadecenoate in the cytosol. Lysophospholipase L2 (2-acylglycerophosphoethanolamine, n-C18:1) (EC 3.1.1.5), encoded by CDA67443.1.
- 2-Acyl-sn-glycero-3-phosphoethanolamine (n-C18:0) + H2O <-> H+ + Glycerophosphoethanolamine + ocdca in the cytosol. Lysophospholipase L2 (2-acylglycerophosphoethanolamine, n-C18:0) (EC 3.1.1.5), encoded by CDA67443.1.
- 1-Acyl-sn-glycero-3-phosphoethanolamine tetradecanoyl + H2O <-> H+ + Glycerophosphoethanolamine + Myristic acid in the cytosol. Lysophospholipase L1 (2-acylglycerophosphoethanolamine, n-C14:0) (periplasm) (EC 3.1.1.5), encoded by CDA67443.1.
- 1-Acyl-sn-glycero-3-phosphoethanolamine dodecanoyl + H2O <-> H+ + Glycerophosphoethanolamine + ddca in the cytosol. Lysophospholipase L1 (2-acylglycerophosphoethanolamine, n-C12:0) (periplasm) (EC 3.1.1.5), encoded by CDA67443.1.
- 1-Acyl-sn-glycero-3-phosphoethanolamine hexadecanoyl + H2O <-> H+ + Palmitate + Glycerophosphoethanolamine in the cytosol. Lysophospholipase L1 (2-acylglycerophosphoethanolamine, n-C16:0) (periplasm) (EC 3.1.1.5), encoded by CDA67443.1.
- 1-Acyl-sn-glycero-3-phosphoglycerol hexadecanoyl + H2O <-> H+ + Palmitate + Glycerophosphoglycerol in the cytosol. Lysophospholipase L1 (2-acylglycerophosphoglycerol, n-C16:0) (periplasm) (EC 3.1.1.5), encoded by CDA67443.1.
- 2-Acyl-sn-glycero-3-phosphoglycerol hexadecanoyl + H2O <-> H+ + Palmitate + Glycerophosphoglycerol in the cytosol. Lysophospholipase L2 (2-acylglycerophosphoglycerol, n-C16:0) (EC 3.1.1.5), encoded by CDA67443.1.
- 1-Acyl-sn-glycero-3-phosphoglycerol hexadec-9-enoyl + H2O <-> Glycerophosphoglycerol + H+ + hexadecenoate in the cytosol. Lysophospholipase L1 (2-acylglycerophosphoglycerol, n-C16:1) (periplasm) (EC 3.1.1.5), encoded by CDA67443.1.
- 2-Acyl-sn-glycero-3-phosphoglycerol dodecanoyl + H2O <-> H+ + ddca + Glycerophosphoglycerol in the cytosol. Lysophospholipase L2 (2-acylglycerophosphoglycerol, n-C12:0) (EC 3.1.1.5), encoded by CDA67443.1.
- 1-Acyl-sn-glycero-3-phosphoglycerol dodecanoyl + H2O <-> H+ + ddca + Glycerophosphoglycerol in the cytosol. Lysophospholipase L1 (2-acylglycerophosphoglycerol, n-C12:0) (periplasm) (EC 3.1.1.5), encoded by CDA67443.1.
- 1-Acyl-sn-glycero-3-phosphoglycerol octadecanoyl + H2O <-> H+ + ocdca + Glycerophosphoglycerol in the cytosol. Lysophospholipase L1 (2-acylglycerophosphoglycerol, n-C18:0) (periplasm) (EC 3.1.1.5), encoded by CDA67443.1.
- 2-Acyl-sn-glycero-3-phosphoglycerol octadecanoyl + H2O <-> H+ + ocdca + Glycerophosphoglycerol in the cytosol. Lysophospholipase L2 (2-acylglycerophosphoglycerol, n-C18:0) (EC 3.1.1.5), encoded by CDA67443.1.
- 1-Acyl-sn-glycero-3-phosphoglycerol tetradec-7-enoyl + H2O <-> H+ + Glycerophosphoglycerol + tetradecenoate in the cytosol. Lysophospholipase L1 (2-acylglycerophosphoglycerol, n-C14:1) (periplasm) (EC 3.1.1.5), encoded by CDA67443.1.
- 2-Acyl-sn-glycero-3-phosphoglycerol tetradecanoyl + H2O <-> H+ + Glycerophosphoglycerol + Myristic acid in the cytosol. Lysophospholipase L2 (2-acylglycerophosphoglycerol, n-C14:0) (EC 3.1.1.5), encoded by CDA67443.1.
- 2-Acyl-sn-glycero-3-phosphoglycerol octadec-11-enoyl + H2O <-> H+ + Glycerophosphoglycerol + octadecenoate in the cytosol. Lysophospholipase L2 (2-acylglycerophosphoglycerol, n-C18:1) (EC 3.1.1.5), encoded by CDA67443.1.
- 1-Acyl-sn-glycero-3-phosphoglycerol tetradecanoyl + H2O <-> H+ + Glycerophosphoglycerol + Myristic acid in the cytosol. Lysophospholipase L1 (2-acylglycerophosphoglycerol, n-C14:0) (periplasm) (EC 3.1.1.5), encoded by CDA67443.1.
- 1-Acyl-sn-glycero-3-phosphoglycerol octadec-11-enoyl + H2O <-> H+ + Glycerophosphoglycerol + octadecenoate in the cytosol. Lysophospholipase L1 (2-acylglycerophosphoglycerol, n-C18:1) (periplasm) (EC 3.1.1.5), encoded by CDA67443.1.
- 2-Acyl-sn-glycero-3-phosphoglycerol hexadec-9-enoyl + H2O <-> H+ + Glycerophosphoglycerol + hexadecenoate in the cytosol. Lysophospholipase L2 (2-acylglycerophosphoglycerol, n-C16:1) (EC 3.1.1.5), encoded by CDA67443.1.
- ATP + CoA + hexadecenoate -> Hexadecenoyl-CoA + PPi + AMP in the cytosol. fatty-acid--CoA ligase (hexadecenoate), peroxisomal, encoded by CDA68161.1 or CDA68793.1.
- 2-Acyl-sn-glycero-3-phosphoethanolamine hexadec-9-enoyl + H2O <-> H+ + Glycerophosphoethanolamine + hexadecenoate in the cytosol. Lysophospholipase L2 (2-acylglycerophosphoethanolamine, n-C16:1) (EC 3.1.1.5), encoded by CDA67443.1.
- 1-Acyl-sn-glycero-3-phosphoethanolamine tetradec-7-enoyl + H2O <-> H+ + Glycerophosphoethanolamine + tetradecenoate in the cytosol. Lysophospholipase L1 (2-acylglycerophosphoethanolamine, n-C14:1) (periplasm) (EC 3.1.1.5), encoded by CDA67443.1.
- ATP + CoA + octadecenoate -> Octadecenoyl-CoA + PPi + AMP in the cytosol. fatty-acid--CoA ligase (octadecenoate), encoded by CDA68161.1 or CDA68793.1.
- 1,2-Dianteisopentadecanoyl-sn-glycerol + UDP-glucose <-> UDP + Monoglucosyl-1,2 dianteisopentadecanoylglycerol in the cytosol. anteisopentadecanoyl-UDP-glucosyltransferase (monoglucosyl), encoded by CDA67696.1.
- UDP-glucose + Monoglucosyl-1,2 dianteisopentadecanoylglycerol <-> Diglucosyl-1,2 dianteisopentadecanoylglycerol + UDP in the cytosol. anteisopentadecanoyl-UDP-glucosyltransferase (diglucosyl), encoded by CDA67696.1.
- Myristoyl-ACP + 1-tetradecanoyl-sn-glycerol 3-phosphate + H+ -> ACP + 1,2-ditetradecanoyl-sn-glycerol 3-phosphate in the cytosol. 1-tetradecanoyl-sn-glycerol 3-phosphate O-acyltransferase (n-C14:0) (EC 2.3.1.51), encoded by CDA69088.1 or CDA68239.1.
- CTP + 1,2-ditetradecanoyl-sn-glycerol 3-phosphate -> PPi + H+ + CDP-1,2-ditetradecanoylglycerol in the cytosol. CDP-diacylglycerol synthetase (n-C14:0) (EC 2.7.7.41), encoded by CDA69752.1.
- CTP + 1,2-diisohexadecanoyl-sn-glycerol 3-phosphate -> CDP-1,2-diisohexadecanoylglycerol + PPi + H+ in the cytosol. isohexadecanoyl-phosphatidate cytidylyltransferase (EC 2.7.7.41), encoded by CDA69752.1.
- LACT + H2O <-> D-Glucose + Galactose in the cytosol. Lactose galactohydrolase (EC 3.2.1.108, 3.2.1.23), encoded by CDA69274.1 or CDA69275.1 or CDA69894.1 or CDA69895.1.
- Maltose + Maltohexaose <-> Maltoheptaose + D-Glucose in the cytosol. Amylomaltase (maltohexaose) (EC 2.4.1.25), encoded by CDA69035.1 or CDA68523.1.
- 1,2-ditetradec-7-enoyl-sn-glycerol 3-phosphate + CTP -> CDP-1,2-ditetradec-7-enoylglycerol + PPi + H+ in the cytosol. CDP-diacylglycerol synthetase (n-C14:1) (EC 2.7.7.41), encoded by CDA69752.1.
- H2S2O3 + O-Acetyl-L-serine + trdrd -> Acetate + Sulfite + L-Cysteine + H+ + trdox in the cytosol. O3-acetyl-L-serine:thiosulfate 2-amino-2-carboxyethyltransferase (reducing, L-cysteine-forming) (EC 2.5.1.47, 2.5.1.49), encoded by CDA67428.1.
- Acetyl-CoA + Spermidine -> N8-Acetylspermidine + CoA + H+ in the cytosol. Spermidine acetyltransferase (N8) (EC 2.3.1.57), encoded by CDA68062.1.